One subsystem of AGORA2 Escherichia coli ED1a, a genome-scale metabolic model of Escherichia coli ED1a, version 2.01: 1149 reactions (part 3 of 6).

- cerivastatin-M23-glucuronide [periplasm] + H+ [periplasm] => cerivastatin-M23-glucuronide [cytosol] + H+ [cytosol]. Glucuronate transport in via proton symport cerivastatin-M23-glucuronide, periplasmatic, no gene assigned.
- Cytidine [extracellular space] <=> Cytidine [periplasm]. Cytidine diffusion extracellular to periplasm, no gene assigned.
- Cytidine [periplasm] + H+ [periplasm] <=> Cytidine [cytosol] + H+ [cytosol]. Cytidine Transport in via Proton Symport, Reversible, periplasmatic, no gene assigned.
- Deaminated Amiodarone Glucuronide (M14) [extracellular space] <=> Deaminated Amiodarone Glucuronide (M14) [periplasm]. Deaminated Amiodarone Glucuronide (M14) diffusion extracellular to periplasm, no gene assigned.
- Deaminated Amiodarone Glucuronide (M14) [periplasm] + H+ [periplasm] => Deaminated Amiodarone Glucuronide (M14) [cytosol] + H+ [cytosol]. Glucuronate transport in via proton symport Deaminated Amiodarone Glucuronide (M14), periplasmatic, no gene assigned.
- Deaminated Amiodarone (M5) [cytosol] => Deaminated Amiodarone (M5) [periplasm]. beta-glucuronidase reaction product export Deaminated Amiodarone (M5), periplasmatic, no gene assigned.
- Deaminated Amiodarone (M5) [extracellular space] <=> Deaminated Amiodarone (M5) [periplasm]. Deaminated Amiodarone (M5) diffusion extracellular to periplasm, no gene assigned.
- 2-deoxyadenosine [extracellular space] <=> 2-deoxyadenosine [periplasm]. 2-deoxyadenosine diffusion extracellular to periplasm, no gene assigned.
- 2-deoxyadenosine [periplasm] + H+ [periplasm] <=> 2-deoxyadenosine [cytosol] + H+ [cytosol]. deoxyadenosine transport in via proton symport reversible, periplasmatic, no gene assigned.
- Diclofenac Acyl Glucuronide [extracellular space] <=> Diclofenac Acyl Glucuronide [periplasm]. Diclofenac Acyl Glucuronide diffusion extracellular to periplasm, no gene assigned.
- Diclofenac Acyl Glucuronide [periplasm] + H+ [periplasm] => Diclofenac Acyl Glucuronide [cytosol] + H+ [cytosol]. Glucuronate transport in via proton symport Diclofenac Acyl Glucuronide, periplasmatic, no gene assigned.
- Diclofenac [cytosol] => Diclofenac [periplasm]. beta-glucuronidase reaction product export Diclofenac, periplasmatic, no gene assigned.
- Diclofenac [extracellular space] <=> Diclofenac [periplasm]. Diclofenac diffusion extracellular to periplasm, no gene assigned.
- deoxycholic acid [extracellular space] <=> deoxycholic acid [periplasm]. deoxycholic acid diffusion extracellular to periplasm, no gene assigned.
- Deoxycytidine [extracellular space] <=> Deoxycytidine [periplasm]. Deoxycytidine diffusion extracellular to periplasm, no gene assigned.
- Deoxycytidine [periplasm] + H+ [periplasm] <=> Deoxycytidine [cytosol] + H+ [cytosol]. deoxycytidine transport in via proton symport reversible, periplasmatic, no gene assigned.
- Di-N-Desethylamiodarone Glucuronide Conjugate (DDEA_Glc) [extracellular space] <=> Di-N-Desethylamiodarone Glucuronide Conjugate (DDEA_Glc) [periplasm]. Di-N-Desethylamiodarone Glucuronide Conjugate (DDEA_Glc)  diffusion extracellular to periplasm, no gene assigned.
- Di-N-Desethylamiodarone Glucuronide Conjugate (DDEA_Glc) [periplasm] + H+ [periplasm] => Di-N-Desethylamiodarone Glucuronide Conjugate (DDEA_Glc) [cytosol] + H+ [cytosol]. Glucuronate transport in via proton symport Di-N-Desethylamiodarone Glucuronide Conjugate (DDEA_Glc), periplasmatic, no gene assigned.
- Di-N-Desethylamiodarone (DDEA) [cytosol] => Di-N-Desethylamiodarone (DDEA) [periplasm]. beta-glucuronidase reaction product export Di-N-Desethylamiodarone (DDEA), periplasmatic, no gene assigned.
- Di-N-Desethylamiodarone (DDEA) [extracellular space] <=> Di-N-Desethylamiodarone (DDEA) [periplasm]. Di-N-Desethylamiodarone (DDEA)  diffusion extracellular to periplasm, no gene assigned.
- Desmethylastemozole Glucuronide [extracellular space] <=> Desmethylastemozole Glucuronide [periplasm]. Desmethylastemozole Glucuronide diffusion extracellular to periplasm, no gene assigned.
- Desmethylastemozole Glucuronide [periplasm] + H+ [periplasm] => Desmethylastemozole Glucuronide [cytosol] + H+ [cytosol]. Glucuronate transport in via proton symport Desmethylastemozole Glucuronide, periplasmatic, no gene assigned.
- Desmethylastemizole [cytosol] => Desmethylastemizole [periplasm]. beta-glucuronidase reaction product export Desmethylastemizole, periplasmatic, no gene assigned.
- Desmethylastemizole [extracellular space] <=> Desmethylastemizole [periplasm]. Desmethylastemizole diffusion extracellular to periplasm, no gene assigned.
- Gemcitabine [extracellular space] <=> Gemcitabine [periplasm]. Gemcitabine diffusion extracellular to periplasm, no gene assigned.
- Gemcitabine + H2O + H+ => 2,2-Difluorodeoxyuridine + Ammonium in the periplasm. Cytidine Deaminase (Gemcitabine), periplasmatic, no gene assigned.
- 2,2-Difluorodeoxyuridine [extracellular space] <=> 2,2-Difluorodeoxyuridine [periplasm]. 2,2-Difluorodeoxyuridine diffusion extracellular to periplasm, no gene assigned.
- glycochenodeoxycholate [extracellular space] <=> glycochenodeoxycholate [periplasm]. glycochenodeoxycholate diffusion extracellular to periplasm, no gene assigned.
- Deoxyguanosine [extracellular space] <=> Deoxyguanosine [periplasm]. Deoxyguanosine diffusion extracellular to periplasm, no gene assigned.
- Deoxyguanosine [periplasm] + H+ [periplasm] => Deoxyguanosine [cytosol] + H+ [cytosol]. deoxyguanosine transport in via proton symport, periplasmatic, no gene assigned.
- 5,6-Dihydro-5-fluorouracil [extracellular space] <=> 5,6-Dihydro-5-fluorouracil [periplasm]. 5,6-Dihydro-5-fluorouracil diffusion extracellular to periplasm, no gene assigned.
- 5,6-Dihydro-5-fluorouracil [periplasm] <=> 5,6-Dihydro-5-fluorouracil [cytosol]. 5,6-Dihydro 5-Fluoro Uracil Transport via Faciliated Diffusion, periplasmatic, no gene assigned.
- 2,3-dihydroxicinnamic acid [extracellular space] <=> 2,3-dihydroxicinnamic acid [periplasm]. 2,3-dihydroxicinnamic acid diffusion extracellular to periplasm, no gene assigned.
- 2,3-dihydroxicinnamic acid [periplasm] + H+ [periplasm] <=> 2,3-dihydroxicinnamic acid [cytosol] + H+ [cytosol]. 2,3-dihydroxicinnamic acid transport in via proton symport reversible, periplasmatic, no gene assigned.
- 3-(2,3-Dihydroxyphenyl)propanoate [extracellular space] <=> 3-(2,3-Dihydroxyphenyl)propanoate [periplasm]. 3-(2,3-Dihydroxyphenyl)propanoate diffusion extracellular to periplasm, no gene assigned.
- 3-(2,3-Dihydroxyphenyl)propanoate [periplasm] + H+ [periplasm] <=> 3-(2,3-Dihydroxyphenyl)propanoate [cytosol] + H+ [cytosol]. 3-(2,3-Dihydroxyphenyl)propanoate transport in via proton symport reversible, periplasmatic, no gene assigned.
- Digoxin 16-Glucuronide [extracellular space] <=> Digoxin 16-Glucuronide [periplasm]. Digoxin 16-Glucuronide diffusion extracellular to periplasm, no gene assigned.
- Digoxin 16-Glucuronide [periplasm] + H+ [periplasm] => Digoxin 16-Glucuronide [cytosol] + H+ [cytosol]. Glucuronate transport in via proton symport Digoxin 16-Glucuronide, periplasmatic, no gene assigned.
- Digoxin [cytosol] => Digoxin [periplasm]. beta-glucuronidase reaction product export Digoxin, periplasmatic, no gene assigned.
- Digoxin [extracellular space] <=> Digoxin [periplasm]. Digoxin diffusion extracellular to periplasm, no gene assigned.
- Deoxyinosine [extracellular space] <=> Deoxyinosine [periplasm]. Deoxyinosine diffusion extracellular to periplasm, no gene assigned.
- Deoxyinosine [periplasm] + H+ [periplasm] => Deoxyinosine [cytosol] + H+ [cytosol]. deoxyinosine transport in via proton symport, periplasmatic, no gene assigned.
- Deleobuvir Glucuronide [extracellular space] <=> Deleobuvir Glucuronide [periplasm]. Deleobuvir Glucuronide diffusion extracellular to periplasm, no gene assigned.
- Deleobuvir Glucuronide [periplasm] + H+ [periplasm] => Deleobuvir Glucuronide [cytosol] + H+ [cytosol]. Glucuronate transport in via proton symport Deleobuvir Glucuronide, periplasmatic, no gene assigned.
- Deleobuvir [cytosol] => Deleobuvir [periplasm]. beta-glucuronidase reaction product export Deleobuvir, periplasmatic, no gene assigned.
- Deleobuvir [extracellular space] <=> Deleobuvir [periplasm]. Deleobuvir diffusion extracellular to periplasm, no gene assigned.
- Dimethylamine [extracellular space] <=> Dimethylamine [periplasm]. Dimethylamine diffusion extracellular to periplasm, no gene assigned.
- Dimethylamine [periplasm] + H+ [periplasm] <=> Dimethylamine [cytosol] + H+ [cytosol]. Dimethylamine transport via proton symport, reversible, periplasmatic, no gene assigned.
- Dimethyl sulfoxide [extracellular space] <=> Dimethyl sulfoxide [periplasm]. Dimethyl sulfoxide diffusion extracellular to periplasm, no gene assigned.
- Dimethyl sulfide [extracellular space] <=> Dimethyl sulfide [periplasm]. Dimethyl sulfide diffusion extracellular to periplasm, no gene assigned.
- 5-O-Desmethyl Donepezil [cytosol] => 5-O-Desmethyl Donepezil [periplasm]. beta-glucuronidase reaction product export 5-O-Desmethyl Donepezil, periplasmatic, no gene assigned.
- 5-O-Desmethyl Donepezil [extracellular space] <=> 5-O-Desmethyl Donepezil [periplasm]. 5-O-Desmethyl Donepezil diffusion extracellular to periplasm, no gene assigned.
- 6-O-Desmethyldonepezil [cytosol] => 6-O-Desmethyldonepezil [periplasm]. beta-glucuronidase reaction product export 6-O-Desmethyldonepezil, periplasmatic, no gene assigned.
- 6-O-Desmethyldonepezil [extracellular space] <=> 6-O-Desmethyldonepezil [periplasm]. 6-O-Desmethyldonepezil diffusion extracellular to periplasm, no gene assigned.
- Donepezil Metabolite M11 [extracellular space] <=> Donepezil Metabolite M11 [periplasm]. Donepezil Metabolite M11 diffusion extracellular to periplasm, no gene assigned.
- Donepezil Metabolite M11 [periplasm] + H+ [periplasm] => Donepezil Metabolite M11 [cytosol] + H+ [cytosol]. Glucuronate transport in via proton symport Donepezil Metabolite M11, periplasmatic, no gene assigned.
- Donepezil Metabolite M12 [extracellular space] <=> Donepezil Metabolite M12 [periplasm]. Donepezil Metabolite M12 diffusion extracellular to periplasm, no gene assigned.
- Donepezil Metabolite M12 [periplasm] + H+ [periplasm] => Donepezil Metabolite M12 [cytosol] + H+ [cytosol]. Glucuronate transport in via proton symport Donepezil Metabolite M12, periplasmatic, no gene assigned.
- Donepezil Metabolite M13 [extracellular space] <=> Donepezil Metabolite M13 [periplasm]. Donepezil Metabolite M13 diffusion extracellular to periplasm, no gene assigned.
- Donepezil Metabolite M13 [periplasm] + H+ [periplasm] => Donepezil Metabolite M13 [cytosol] + H+ [cytosol]. Glucuronate transport in via proton symport Donepezil Metabolite M13, periplasmatic, no gene assigned.
- Donepezil Metabolite M14 [extracellular space] <=> Donepezil Metabolite M14 [periplasm]. Donepezil Metabolite M14 diffusion extracellular to periplasm, no gene assigned.
- Donepezil Metabolite M14 [periplasm] + H+ [periplasm] => Donepezil Metabolite M14 [cytosol] + H+ [cytosol]. Glucuronate transport in via proton symport Donepezil Metabolite M14, periplasmatic, no gene assigned.
- Donepezil Metabolite M9 [cytosol] => Donepezil Metabolite M9 [periplasm]. beta-glucuronidase reaction product export Donepezil Metabolite M9, periplasmatic, no gene assigned.
- Donepezil Metabolite M9 [extracellular space] <=> Donepezil Metabolite M9 [periplasm]. Donepezil Metabolite M9 diffusion extracellular to periplasm, no gene assigned.
- Etravarine Dihydroxylated Glucuronide [extracellular space] <=> Etravarine Dihydroxylated Glucuronide [periplasm]. Etravarine Dihydroxylated Glucuronide diffusion extracellular to periplasm, no gene assigned.
- Etravarine Dihydroxylated Glucuronide [periplasm] + H+ [periplasm] => Etravarine Dihydroxylated Glucuronide [cytosol] + H+ [cytosol]. Glucuronate transport in via proton symport Etravarine Dihydroxylated Glucuronide, periplasmatic, no gene assigned.
- Etravarine Dihydroxylated (M4, M5, M6) [cytosol] => Etravarine Dihydroxylated (M4, M5, M6) [periplasm]. beta-glucuronidase reaction product export Etravarine Dihydroxylated (M4  M5  M6), periplasmatic, no gene assigned.
- Etravarine Dihydroxylated (M4, M5, M6) [extracellular space] <=> Etravarine Dihydroxylated (M4, M5, M6) [periplasm]. Etravarine Dihydroxylated (M4, M5, M6) diffusion extracellular to periplasm, no gene assigned.
- Dihydroxyvoriconazole Glucuronide [extracellular space] <=> Dihydroxyvoriconazole Glucuronide [periplasm]. Dihydroxyvoriconazole Glucuronide diffusion extracellular to periplasm, no gene assigned.
- Dihydroxyvoriconazole Glucuronide [periplasm] + H+ [periplasm] => Dihydroxyvoriconazole Glucuronide [cytosol] + H+ [cytosol]. Glucuronate transport in via proton symport Dihydroxyvoriconazole Glucuronide, periplasmatic, no gene assigned.
- Dihydroxyvoriconazole [cytosol] => Dihydroxyvoriconazole [periplasm]. beta-glucuronidase reaction product export Dihydroxyvoriconazole, periplasmatic, no gene assigned.
- Dihydroxyvoriconazole [extracellular space] <=> Dihydroxyvoriconazole [periplasm]. Dihydroxyvoriconazole diffusion extracellular to periplasm, no gene assigned.
- 2-deoxy-D-ribose [extracellular space] <=> 2-deoxy-D-ribose [periplasm]. 2-deoxy-D-ribose diffusion extracellular to periplasm, no gene assigned.
- ATP [cytosol] + 2-deoxy-D-ribose [periplasm] + H2O [cytosol] => ADP [cytosol] + 2-deoxy-D-ribose [cytosol] + H+ [cytosol] + phosphate [cytosol]. Deoxyribose transport via ABC system, periplasmatic, no gene assigned.
- Deoxyuridine [extracellular space] <=> Deoxyuridine [periplasm]. Deoxyuridine diffusion extracellular to periplasm, no gene assigned.
- Deoxyuridine [periplasm] + H+ [periplasm] => Deoxyuridine [cytosol] + H+ [cytosol]. deoxyuridine transport in via proton symport, periplasmatic, no gene assigned.
- Dextrorphan O-Glucuronide [extracellular space] <=> Dextrorphan O-Glucuronide [periplasm]. Dextrorphan O-Glucuronide diffusion extracellular to periplasm, no gene assigned.
- Dextrorphan O-Glucuronide [periplasm] + H+ [periplasm] => Dextrorphan O-Glucuronide [cytosol] + H+ [cytosol]. Glucuronate transport in via proton symport Dextrorphan O-Glucuronide, periplasmatic, no gene assigned.
- Dextrorphan [cytosol] => Dextrorphan [periplasm]. beta-glucuronidase reaction product export Dextrorphan, periplasmatic, no gene assigned.
- Dextrorphan [extracellular space] <=> Dextrorphan [periplasm]. Dextrorphan diffusion extracellular to periplasm, no gene assigned.
- Efavirenz Glucuronide [extracellular space] <=> Efavirenz Glucuronide [periplasm]. Efavirenz Glucuronide diffusion extracellular to periplasm, no gene assigned.
- Efavirenz Glucuronide [periplasm] + H+ [periplasm] => Efavirenz Glucuronide [cytosol] + H+ [cytosol]. Glucuronate transport in via proton symport Efavirenz Glucuronide, periplasmatic, no gene assigned.
- Efavirenz [cytosol] => Efavirenz [periplasm]. beta-glucuronidase reaction product export Efavirenz, periplasmatic, no gene assigned.
- Efavirenz [extracellular space] <=> Efavirenz [periplasm]. Efavirenz diffusion extracellular to periplasm, no gene assigned.
- Eltrombopag Glucuronide (M2) [extracellular space] <=> Eltrombopag Glucuronide (M2) [periplasm]. Eltrombopag Glucuronide (M2) diffusion extracellular to periplasm, no gene assigned.
- Eltrombopag Glucuronide (M2) [periplasm] + H+ [periplasm] => Eltrombopag Glucuronide (M2) [cytosol] + H+ [cytosol]. Glucuronate transport in via proton symport Eltrombopag Glucuronide (M2), periplasmatic, no gene assigned.
- Eltrombopag M3 (Glucuronide Conjugate) [extracellular space] <=> Eltrombopag M3 (Glucuronide Conjugate) [periplasm]. Eltrombopag M3 (Glucuronide Conjugate) diffusion extracellular to periplasm, no gene assigned.
- Eltrombopag M3 (Glucuronide Conjugate) [periplasm] + H+ [periplasm] => Eltrombopag M3 (Glucuronide Conjugate) [cytosol] + H+ [cytosol]. Glucuronate transport in via proton symport Eltrombopag M3 (Glucuronide Conjugate), periplasmatic, no gene assigned.
- Eltrombopag M4 (Glucuronide Conjugate) [extracellular space] <=> Eltrombopag M4 (Glucuronide Conjugate) [periplasm]. Eltrombopag M4 (Glucuronide Conjugate) diffusion extracellular to periplasm, no gene assigned.
- Eltrombopag M4 (Glucuronide Conjugate) [periplasm] + H+ [periplasm] => Eltrombopag M4 (Glucuronide Conjugate) [cytosol] + H+ [cytosol]. Glucuronate transport in via proton symport Eltrombopag M4 (Glucuronide Conjugate), periplasmatic, no gene assigned.
- Eltrombopag [cytosol] => Eltrombopag [periplasm]. beta-glucuronidase reaction product export Eltrombopag, periplasmatic, no gene assigned.
- Eltrombopag [extracellular space] <=> Eltrombopag [periplasm]. Eltrombopag diffusion extracellular to periplasm, no gene assigned.
- 17beta-estradiol 3-glucosiduronic acid [extracellular space] <=> 17beta-estradiol 3-glucosiduronic acid [periplasm]. 17beta-estradiol 3-glucosiduronic acid diffusion extracellular to periplasm, no gene assigned.
- 17beta-estradiol 3-glucosiduronic acid [periplasm] + H+ [periplasm] => 17beta-estradiol 3-glucosiduronic acid [cytosol] + H+ [cytosol]. Glucuronate transport in via proton symport estradiol-17-glucuronide, periplasmatic, no gene assigned.
- Estradiol c [cytosol] => Estradiol c [periplasm]. beta-glucuronidase reaction product export estradiol, periplasmatic, no gene assigned.
- Estradiol c [extracellular space] <=> Estradiol c [periplasm]. estradiol diffusion extracellular to periplasm, no gene assigned.
- 16-Glucuronide-estriol [extracellular space] <=> 16-Glucuronide-estriol [periplasm]. 16-Glucuronide-estriol diffusion extracellular to periplasm, no gene assigned.
- 16-Glucuronide-estriol [periplasm] + H+ [periplasm] => 16-Glucuronide-estriol [cytosol] + H+ [cytosol]. Glucuronate transport in via proton symport estriol-16-glucuronide, periplasmatic, no gene assigned.
- Estriol c [cytosol] => Estriol c [periplasm]. beta-glucuronidase reaction product export estriol, periplasmatic, no gene assigned.
- Estriol c [extracellular space] <=> Estriol c [periplasm]. estriol diffusion extracellular to periplasm, no gene assigned.
- estrone 3-glucosiduronic acid [extracellular space] <=> estrone 3-glucosiduronic acid [periplasm]. estrone 3-glucosiduronic acid diffusion extracellular to periplasm, no gene assigned.
- estrone 3-glucosiduronic acid [periplasm] + H+ [periplasm] => estrone 3-glucosiduronic acid [cytosol] + H+ [cytosol]. Glucuronate transport in via proton symport Estrone-3-glucuronide, periplasmatic, no gene assigned.
- Estrone cytosol [extracellular space] <=> Estrone cytosol [periplasm]. estrone diffusion extracellular to periplasm, no gene assigned.
- Estrone cytosol [cytosol] => Estrone cytosol [periplasm]. beta-glucuronidase reaction product export estrone, periplasmatic, no gene assigned.
- Ethanolamine [extracellular space] <=> Ethanolamine [periplasm]. etha[c] diffusion extracellular to periplasm, no gene assigned.
- Ethanolamine [periplasm] + H+ [periplasm] => Ethanolamine [cytosol] + H+ [cytosol]. Ethanolamine transport in via proton symport, periplasmatic, no gene assigned.
- ethanesulfonate [extracellular space] <=> ethanesulfonate [periplasm]. ethanesulfonate diffusion extracellular to periplasm, no gene assigned.
- ATP [cytosol] + ethanesulfonate [periplasm] + H2O [cytosol] => ADP [cytosol] + ethanesulfonate [cytosol] + H+ [cytosol] + phosphate [cytosol]. ethanesulfonate transport via ABC system, periplasmatic, no gene assigned.
- Ethanol [extracellular space] <=> Ethanol [periplasm]. ethanol diffusion extracellular to periplasm, no gene assigned.
- Ethanol [periplasm] + H+ [periplasm] <=> Ethanol [cytosol] + H+ [cytosol]. ethanol reversible transport via proton symport, periplasmatic, no gene assigned.
- Ezetimibe Glucuronide [extracellular space] <=> Ezetimibe Glucuronide [periplasm]. Ezetimibe Glucuronide diffusion extracellular to periplasm, no gene assigned.
- Ezetimibe Glucuronide [periplasm] + H+ [periplasm] => Ezetimibe Glucuronide [cytosol] + H+ [cytosol]. Glucuronate transport in via proton symport Ezetimibe Glucuronide, periplasmatic, no gene assigned.
- Ezetimibe [cytosol] => Ezetimibe [periplasm]. beta-glucuronidase reaction product export Ezetimibe, periplasmatic, no gene assigned.
- Ezetimibe [extracellular space] <=> Ezetimibe [periplasm]. Ezetimibe diffusion extracellular to periplasm, no gene assigned.
- formaldehyde [extracellular space] <=> formaldehyde [periplasm]. formaldehyde diffusion extracellular to periplasm, no gene assigned.
- formaldehyde [periplasm] <=> formaldehyde [cytosol]. Free Diffusion, periplasmatic, no gene assigned.
- 5-Fluorocytosine [extracellular space] <=> 5-Fluorocytosine [periplasm]. 5-Fluorocytosine diffusion extracellular to periplasm, no gene assigned.
- 5-Fluorocytosine [periplasm] <=> 5-Fluorocytosine [cytosol]. 5-fluorocytosine transport via Faciliated Diffusion, periplasmatic, no gene assigned.
- Fe2+ [extracellular space] <=> Fe2+ [periplasm]. Fe2+ diffusion extracellular to periplasm, no gene assigned.
- ATP [cytosol] + Fe2+ [periplasm] + H2O [cytosol] => ADP [cytosol] + Fe2+ [cytosol] + H+ [cytosol] + phosphate [cytosol]. iron (II) transport via ABC system, periplasmatic, no gene assigned.
- Fe3+ [extracellular space] <=> Fe3+ [periplasm]. Fe3+ diffusion extracellular to periplasm, no gene assigned.
- ATP [cytosol] + Fe3+ [periplasm] + H2O [cytosol] => ADP [cytosol] + Fe3+ [cytosol] + H+ [cytosol] + phosphate [cytosol]. iron (III) transport via ABC system, periplasmatic (EC 3.6.3.30), no gene assigned.
- Fe3+ [periplasm] => Fe3+ [cytosol]. iron III transport, periplasmatic, no gene assigned.
- Ferrichrome [extracellular space] <=> Ferrichrome [periplasm]. Ferrichrome diffusion extracellular to periplasm, no gene assigned.
- ATP [cytosol] + Ferrichrome [periplasm] + H2O [cytosol] => ADP [cytosol] + Ferrichrome [cytosol] + H+ [cytosol] + phosphate [cytosol]. Ferrichrome transport via ABC module, periplasmatic (EC 3.6.3.34), no gene assigned.
- Folate [cytosol] => Folate [periplasm]. Folate secretion, periplasmatic, no gene assigned.
- Folate [extracellular space] <=> Folate [periplasm]. Folate diffusion extracellular to periplasm, no gene assigned.
- Formate [extracellular space] <=> Formate [periplasm]. Formate diffusion extracellular to periplasm, no gene assigned.
- Formate [periplasm] <=> Formate [cytosol]. formate transport via diffusion, periplasmatic, no gene assigned.
- D-Fructuronate [extracellular space] <=> D-Fructuronate [periplasm]. D-Fructuronate diffusion extracellular to periplasm, no gene assigned.
- D-Fructuronate [periplasm] + H+ [periplasm] <=> D-Fructuronate [cytosol] + H+ [cytosol]. D-fructuronate transport via proton symport, reversible, periplasmatic, no gene assigned.
- D-Fructose [extracellular space] <=> D-Fructose [periplasm]. D-Fructose diffusion extracellular to periplasm, no gene assigned.
- D-Fructose [periplasm] + Phosphoenolpyruvate [cytosol] => D-Fructose 1-phosphate [cytosol] + Pyruvate [cytosol]. D-fructose transport via PEP:Pyr PTS, periplasmatic, no gene assigned.
- L-Fucose 1-phosphate [extracellular space] <=> L-Fucose 1-phosphate [periplasm]. L-Fucose 1-phosphate diffusion extracellular to periplasm, no gene assigned.
- L-Fucose 1-phosphate [periplasm] + 2 phosphate [cytosol] <=> L-Fucose 1-phosphate [cytosol] + 2 phosphate [periplasm]. Fucose 1-phosphate transport via phosphate antiport, periplasmatic, no gene assigned.
- Fumarate [extracellular space] <=> Fumarate [periplasm]. Fumarate diffusion extracellular to periplasm, no gene assigned.
- Fumarate [periplasm] + 2 H+ [periplasm] => Fumarate [cytosol] + 2 H+ [cytosol]. Fumarate transport via proton symport (2 H), periplasmatic, no gene assigned.
- Fumarate [cytosol] <=> Fumarate [periplasm]. Fumarate transport via diffusion, periplasmatic, no gene assigned.
- Fumarate [periplasm] + H+ [periplasm] => Fumarate [cytosol] + H+ [cytosol]. fumarate irreversible transport via symport, periplasmatic, no gene assigned.
- fluvstatin-glucuronide [extracellular space] <=> fluvstatin-glucuronide [periplasm]. fluvstatin-glucuronide diffusion extracellular to periplasm, no gene assigned.
- fluvstatin-glucuronide [periplasm] + H+ [periplasm] => fluvstatin-glucuronide [cytosol] + H+ [cytosol]. Glucuronate transport in via proton symport fluvstatin-glucuronide, periplasmatic, no gene assigned.
- des-isopropyl-dihydro-fluvastatin-tetranor-glucuronide [extracellular space] <=> des-isopropyl-dihydro-fluvastatin-tetranor-glucuronide [periplasm]. des-isopropyl-dihydro-fluvastatin-tetranor-glucuronide diffusion extracellular to periplasm, no gene assigned.
- des-isopropyl-dihydro-fluvastatin-tetranor-glucuronide [periplasm] + H+ [periplasm] => des-isopropyl-dihydro-fluvastatin-tetranor-glucuronide [cytosol] + H+ [cytosol]. Glucuronate transport in via proton symport des-isopropyl-dihydro-fluvastatin-tetranor-glucuronide, periplasmatic, no gene assigned.
- des-isopropyl-dihydro-fluvastatin-tetranor [cytosol] => des-isopropyl-dihydro-fluvastatin-tetranor [periplasm]. beta-glucuronidase reaction product export des-isopropyl-dihydro-fluvastatin-tetranor, periplasmatic, no gene assigned.
- des-isopropyl-dihydro-fluvastatin-tetranor [extracellular space] <=> des-isopropyl-dihydro-fluvastatin-tetranor [periplasm]. des-isopropyl-dihydro-fluvastatin-tetranor diffusion extracellular to periplasm, no gene assigned.
- fluvastatin [cytosol] => fluvastatin [periplasm]. beta-glucuronidase reaction product export fluvastatin, periplasmatic, no gene assigned.
- fluvastatin [extracellular space] <=> fluvastatin [periplasm]. fluvastatin diffusion extracellular to periplasm, no gene assigned.
- D-Glucose 6-phosphate [extracellular space] <=> D-Glucose 6-phosphate [periplasm]. D-Glucose 6-phosphate diffusion extracellular to periplasm, no gene assigned.
- D-Glucose 6-phosphate [periplasm] + 2 phosphate [cytosol] => D-Glucose 6-phosphate [cytosol] + 2 phosphate [periplasm]. Glucose-6-phosphate transport via phosphate antiport, periplasmatic, no gene assigned.
- D-Galactonate [extracellular space] <=> D-Galactonate [periplasm]. D-Galactonate diffusion extracellular to periplasm, no gene assigned.
- D-Galactonate [periplasm] + H+ [periplasm] <=> D-Galactonate [cytosol] + H+ [cytosol]. D-galactonate transport via proton symport, reversible, periplasmatic, no gene assigned.
- D-Galactarate [extracellular space] <=> D-Galactarate [periplasm]. D-Galactarate diffusion extracellular to periplasm, no gene assigned.
- D-Galactarate [periplasm] + H+ [periplasm] <=> D-Galactarate [cytosol] + H+ [cytosol]. galactarate transport in via proton symport, periplasmatic, no gene assigned.
- galactitol [extracellular space] <=> galactitol [periplasm]. galactitol diffusion extracellular to periplasm, no gene assigned.
- galactitol [periplasm] + Phosphoenolpyruvate [cytosol] => Galactitol 1-phosphate [cytosol] + Pyruvate [cytosol]. Galactitol transport via PEP:Pyr PTS, periplasmatic, no gene assigned.
- D-Galacturonate [cytosol] + H+ [cytosol] <=> D-Galacturonate [periplasm] + H+ [periplasm]. galacturonate transport in via proton symport, periplasmatic, no gene assigned.
- D-Galacturonate [extracellular space] <=> D-Galacturonate [periplasm]. D-Galacturonate diffusion extracellular to periplasm, no gene assigned.
- D-Galactose [extracellular space] <=> D-Galactose [periplasm]. D-Galactose diffusion extracellular to periplasm, no gene assigned.
- ATP [cytosol] + D-Galactose [periplasm] + H2O [cytosol] => ADP [cytosol] + D-Galactose [cytosol] + H+ [cytosol] + phosphate [cytosol]. D-galactose transport via ABC system, periplasmatic (EC 3.6.3.17), no gene assigned.
- D-Galactose [periplasm] <=> D-Galactose [cytosol]. Galactose Transport (Uniport), periplasmatic, no gene assigned.
- D-Galactose [periplasm] + 2 H+ [periplasm] => D-Galactose [cytosol] + 2 H+ [cytosol]. D-Galactose Transport via Proton Symport, periplasmatic, no gene assigned.
- D-Glucosamine [extracellular space] <=> D-Glucosamine [periplasm]. D-Glucosamine diffusion extracellular to periplasm, no gene assigned.
- D-Glucosamine [periplasm] + Phosphoenolpyruvate [cytosol] => D-Glucosamine 6-phosphate [cytosol] + Pyruvate [cytosol]. D-glucosamine transport via PEP:Pyr PTS, periplasmatic, no gene assigned.
- gamma-butyrobetaine [cytosol] => gamma-butyrobetaine [periplasm]. gamma-butyrobetaine transport, periplasmatic, no gene assigned.
- glycocholate [extracellular space] <=> glycocholate [periplasm]. Glycocholate diffusion extracellular to periplasm, no gene assigned.
- glucuronide-conjugate of 3-methoxy-acetaminophen [extracellular space] <=> glucuronide-conjugate of 3-methoxy-acetaminophen [periplasm]. glucuronide-conjugate of 3-methoxy-acetaminophen diffusion extracellular to periplasm, no gene assigned.
- glucuronide-conjugate of 3-methoxy-acetaminophen [periplasm] + H+ [periplasm] => glucuronide-conjugate of 3-methoxy-acetaminophen [cytosol] + H+ [cytosol]. Glucuronate transport in via proton symport glucuronide-conjugate of 3-methoxy-acetaminophen, periplasmatic, no gene assigned.
- D-gluconate [extracellular space] <=> D-gluconate [periplasm]. D-gluconate diffusion extracellular to periplasm, no gene assigned.
- D-gluconate [periplasm] + H+ [periplasm] <=> D-gluconate [cytosol] + H+ [cytosol]. D-gluconate transport via proton symport, reversible, periplasmatic, no gene assigned.
- D-glucarate(2-) [extracellular space] <=> D-glucarate(2-) [periplasm]. D-glucarate(2-) diffusion extracellular to periplasm, no gene assigned.
- D-glucarate(2-) [periplasm] + H+ [periplasm] <=> D-glucarate(2-) [cytosol] + H+ [cytosol]. glucarate transport in via proton symport, periplasmatic, no gene assigned.
- D-glucuronate [extracellular space] <=> D-glucuronate [periplasm]. D-glucuronate diffusion extracellular to periplasm, no gene assigned.
- D-glucuronate [periplasm] + H+ [periplasm] <=> D-glucuronate [cytosol] + H+ [cytosol]. glucuronate transport in via proton symport, periplasmatic, no gene assigned.
- D-glucose [extracellular space] <=> D-glucose [periplasm]. D-glucose diffusion extracellular to periplasm, no gene assigned.
- ATP [cytosol] + D-glucose [periplasm] + H2O [cytosol] => ADP [cytosol] + D-glucose [cytosol] + H+ [cytosol] + phosphate [cytosol]. D-glucose transport via ABC system, periplasmatic (EC 3.6.3.17), no gene assigned.
- D-glucose [periplasm] + Phosphoenolpyruvate [cytosol] => D-Glucose 6-phosphate [cytosol] + Pyruvate [cytosol]. D-glucose transport via PEP:Pyr PTS, periplasmatic, no gene assigned.
- D-glucose [periplasm] + H+ [periplasm] => D-glucose [cytosol] + H+ [cytosol]. D-glucose transport in via proton symport, periplasmatic, no gene assigned.
- L-glutamine [extracellular space] <=> L-glutamine [periplasm]. L-glutamine diffusion extracellular to periplasm, no gene assigned.
- ATP [cytosol] + L-glutamine [periplasm] + H2O [cytosol] => ADP [cytosol] + L-glutamine [cytosol] + H+ [cytosol] + phosphate [cytosol]. L-glutamine transport via ABC system, periplasmatic (EC 3.6.3.21), no gene assigned.
- L-glutamine [periplasm] + H+ [periplasm] <=> L-glutamine [cytosol] + H+ [cytosol]. L-glutamine reversible transport via proton symport, periplasmatic, no gene assigned.
- Galantamine Glucuronide [extracellular space] <=> Galantamine Glucuronide [periplasm]. Galantamine Glucuronide diffusion extracellular to periplasm, no gene assigned.
- Galantamine Glucuronide [periplasm] + H+ [periplasm] => Galantamine Glucuronide [cytosol] + H+ [cytosol]. Glucuronate transport in via proton symport Galantamine Glucuronide, periplasmatic, no gene assigned.
- Galantamine [cytosol] => Galantamine [periplasm]. beta-glucuronidase reaction product export Galantamine, periplasmatic, no gene assigned.
- Galantamine [extracellular space] <=> Galantamine [periplasm]. Galantamine diffusion extracellular to periplasm, no gene assigned.
- L-glutamate [extracellular space] <=> L-glutamate [periplasm]. L-glutamate diffusion extracellular to periplasm, no gene assigned.
- ATP [cytosol] + L-glutamate [periplasm] + H2O [cytosol] => ADP [cytosol] + L-glutamate [cytosol] + H+ [cytosol] + phosphate [cytosol]. L-glutamate transport via ABC system, periplasmatic (EC 3.6.3.21), no gene assigned.
- L-glutamate [periplasm] + H+ [periplasm] => L-glutamate [cytosol] + H+ [cytosol]. L-glutamate transport in via proton symport, periplasmatic, no gene assigned.
- L-glutamate [periplasm] + Sodium [periplasm] => L-glutamate [cytosol] + Sodium [cytosol]. Major Facilitator (Mfs) Tcdb:2.A.18.6.3, periplasmatic, no gene assigned.
- Glycyl-L-asparagine [extracellular space] <=> Glycyl-L-asparagine [periplasm]. Glycyl-L-asparagine diffusion extracellular to periplasm, no gene assigned.
- ATP [cytosol] + Glycyl-L-asparagine [periplasm] + H2O [cytosol] => ADP [cytosol] + Glycyl-L-asparagine [cytosol] + H+ [cytosol] + phosphate [cytosol]. Glycyl-L-asparagine transport via ABC system, periplasmatic, no gene assigned.
- Glycyl-L-aspartate [extracellular space] <=> Glycyl-L-aspartate [periplasm]. Glycyl-L-aspartate diffusion extracellular to periplasm, no gene assigned.
- ATP [cytosol] + Glycyl-L-aspartate [periplasm] + H2O [cytosol] => ADP [cytosol] + Glycyl-L-aspartate [cytosol] + H+ [cytosol] + phosphate [cytosol]. Glycyl-L-aspartate transport via ABC system, periplasmatic, no gene assigned.
- glycine betaine [extracellular space] <=> glycine betaine [periplasm]. glycine betaine diffusion extracellular to periplasm, no gene assigned.
- ATP [cytosol] + glycine betaine [periplasm] + H2O [cytosol] => ADP [cytosol] + glycine betaine [cytosol] + H+ [cytosol] + phosphate [cytosol]. Glycine betaine transport via ABC system, periplasmatic, no gene assigned.
- glycine betaine [periplasm] + H+ [periplasm] <=> glycine betaine [cytosol] + H+ [cytosol]. Glycine betaine transport via proton symport, reversible, periplasmatic, no gene assigned.
- Glycerol 3-phosphate [extracellular space] <=> Glycerol 3-phosphate [periplasm]. Glycerol 3-phosphate diffusion extracellular to periplasm, no gene assigned.

Subsystem: Transport, periplasmatic